A KEGG organism pathway
Organism: Leisingera sp. M523 (Prokaryotes > Bacteria > Alphaproteobacteria > Leisingera)
Derived from the reference map by orthology, which does not show that the pathway is active here.

Reaction sequence 1
(1) Palmitoyl-CoA => trans-Hexadec-2-enoyl-CoA. Palmitoyl-CoA + FAD <=> trans-Hexadec-2-enoyl-CoA + FADH2 (R01279, EC 1.3.8.7, 1.3.8.8). Catalysed by acyl-CoA dehydrogenase: K3557_10395, K3557_18440; long-chain-acyl-CoA dehydrogenase: K3557_09995.
(2) trans-Hexadec-2-enoyl-CoA <=> (S)-3-Hydroxyhexadecanoyl-CoA. (S)-3-Hydroxyhexadecanoyl-CoA <=> trans-Hexadec-2-enoyl-CoA + H2O (R04738, EC 4.2.1.17). Catalysed by 3-hydroxyacyl-CoA dehydrogenase / enoyl-CoA hydratase / 3-hydroxybutyryl-CoA epimerase: K3557_10015.
(3) (S)-3-Hydroxyhexadecanoyl-CoA <=> 3-Oxopalmitoyl-CoA. (S)-3-Hydroxyhexadecanoyl-CoA + NAD+ <=> 3-Oxopalmitoyl-CoA + NADH + H+ (R04737, EC 1.1.1.35). Catalysed by 3-hydroxyacyl-CoA dehydrogenase / enoyl-CoA hydratase / 3-hydroxybutyryl-CoA epimerase: K3557_10015; 3-hydroxyacyl-CoA dehydrogenase: K3557_00405, K3557_13950.
(4) 3-Oxopalmitoyl-CoA <=> Tetradecanoyl-CoA + Acetyl-CoA. Tetradecanoyl-CoA + Acetyl-CoA <=> CoA + 3-Oxopalmitoyl-CoA (R03991, EC 2.3.1.16). Catalysed by acetyl-CoA acyltransferase: K3557_00410.
(5) Tetradecanoyl-CoA => trans-Tetradec-2-enoyl-CoA. Tetradecanoyl-CoA + FAD <=> trans-Tetradec-2-enoyl-CoA + FADH2 (R03990, EC 1.3.8.7, 1.3.8.8). Catalysed by acyl-CoA dehydrogenase: K3557_10395, K3557_18440; long-chain-acyl-CoA dehydrogenase: K3557_09995.
(6) trans-Tetradec-2-enoyl-CoA <=> (S)-3-Hydroxytetradecanoyl-CoA. (S)-3-Hydroxytetradecanoyl-CoA <=> trans-Tetradec-2-enoyl-CoA + H2O (R04740, EC 4.2.1.17). Catalysed by 3-hydroxyacyl-CoA dehydrogenase / enoyl-CoA hydratase / 3-hydroxybutyryl-CoA epimerase: K3557_10015.
(7) (S)-3-Hydroxytetradecanoyl-CoA <=> 3-Oxotetradecanoyl-CoA. (S)-3-Hydroxytetradecanoyl-CoA + NAD+ <=> 3-Oxotetradecanoyl-CoA + NADH (R04739, EC 1.1.1.35). Catalysed by 3-hydroxyacyl-CoA dehydrogenase / enoyl-CoA hydratase / 3-hydroxybutyryl-CoA epimerase: K3557_10015; 3-hydroxyacyl-CoA dehydrogenase: K3557_00405, K3557_13950.
(8) 3-Oxotetradecanoyl-CoA <=> Lauroyl-CoA + Acetyl-CoA. Lauroyl-CoA + Acetyl-CoA <=> CoA + 3-Oxotetradecanoyl-CoA (R03858, EC 2.3.1.16). Catalysed by acetyl-CoA acyltransferase: K3557_00410.
(9) Lauroyl-CoA => 2-trans-Dodecenoyl-CoA. Lauroyl-CoA + FAD <=> 2-trans-Dodecenoyl-CoA + FADH2 (R03857, EC 1.3.8.7, 1.3.8.8). Catalysed by acyl-CoA dehydrogenase: K3557_10395, K3557_18440; long-chain-acyl-CoA dehydrogenase: K3557_09995.
(10) 2-trans-Dodecenoyl-CoA <=> (S)-3-Hydroxydodecanoyl-CoA. (S)-3-Hydroxydodecanoyl-CoA <=> 2-trans-Dodecenoyl-CoA + H2O (R04170, EC 4.2.1.17). Catalysed by 3-hydroxyacyl-CoA dehydrogenase / enoyl-CoA hydratase / 3-hydroxybutyryl-CoA epimerase: K3557_10015.
(11) (S)-3-Hydroxydodecanoyl-CoA <=> 3-Oxododecanoyl-CoA. (S)-3-Hydroxydodecanoyl-CoA + NAD+ <=> 3-Oxododecanoyl-CoA + NADH + H+ (R04741, EC 1.1.1.35). Catalysed by 3-hydroxyacyl-CoA dehydrogenase / enoyl-CoA hydratase / 3-hydroxybutyryl-CoA epimerase: K3557_10015; 3-hydroxyacyl-CoA dehydrogenase: K3557_00405, K3557_13950.
(12) 3-Oxododecanoyl-CoA <=> Decanoyl-CoA + Acetyl-CoA. Decanoyl-CoA + Acetyl-CoA <=> CoA + 3-Oxododecanoyl-CoA (R04742, EC 2.3.1.16). Catalysed by acetyl-CoA acyltransferase: K3557_00410.
(13) Decanoyl-CoA => trans-Dec-2-enoyl-CoA. Decanoyl-CoA + FAD <=> trans-Dec-2-enoyl-CoA + FADH2 (R04754, EC 1.3.8.7, 1.3.8.8). Catalysed by acyl-CoA dehydrogenase: K3557_10395, K3557_18440; long-chain-acyl-CoA dehydrogenase: K3557_09995.
(14) trans-Dec-2-enoyl-CoA <=> (S)-Hydroxydecanoyl-CoA. (S)-Hydroxydecanoyl-CoA <=> trans-Dec-2-enoyl-CoA + H2O (R04744, EC 4.2.1.17). Catalysed by 3-hydroxyacyl-CoA dehydrogenase / enoyl-CoA hydratase / 3-hydroxybutyryl-CoA epimerase: K3557_10015.
(15) (S)-Hydroxydecanoyl-CoA <=> 3-Oxodecanoyl-CoA. (S)-Hydroxydecanoyl-CoA + NAD+ <=> 3-Oxodecanoyl-CoA + NADH + H+ (R04743, EC 1.1.1.35). Catalysed by 3-hydroxyacyl-CoA dehydrogenase: K3557_00405, K3557_13950.
(16) 3-Oxodecanoyl-CoA <=> Octanoyl-CoA + Acetyl-CoA. Octanoyl-CoA + Acetyl-CoA <=> CoA + 3-Oxodecanoyl-CoA (R03778, EC 2.3.1.16). Catalysed by acetyl-CoA acyltransferase: K3557_00410.
(17) Octanoyl-CoA => trans-Oct-2-enoyl-CoA. Octanoyl-CoA + FAD <=> trans-Oct-2-enoyl-CoA + FADH2 (R03777, EC 1.3.8.7, 1.3.8.8). Catalysed by acyl-CoA dehydrogenase: K3557_10395, K3557_18440; long-chain-acyl-CoA dehydrogenase: K3557_09995.
(18) trans-Oct-2-enoyl-CoA <=> (S)-3-Hydroxyoctanoyl-CoA. (S)-3-Hydroxyoctanoyl-CoA <=> trans-Oct-2-enoyl-CoA + H2O (R04746, EC 4.2.1.17). Catalysed by 3-hydroxyacyl-CoA dehydrogenase / enoyl-CoA hydratase / 3-hydroxybutyryl-CoA epimerase: K3557_10015.
(19) (S)-3-Hydroxyoctanoyl-CoA <=> 3-Oxooctanoyl-CoA. (S)-3-Hydroxyoctanoyl-CoA + NAD+ <=> 3-Oxooctanoyl-CoA + NADH + H+ (R04745, EC 1.1.1.35). Catalysed by 3-hydroxyacyl-CoA dehydrogenase / enoyl-CoA hydratase / 3-hydroxybutyryl-CoA epimerase: K3557_10015; 3-hydroxyacyl-CoA dehydrogenase: K3557_00405, K3557_13950.
(20) 3-Oxooctanoyl-CoA <=> Hexanoyl-CoA + Acetyl-CoA. Hexanoyl-CoA + Acetyl-CoA <=> CoA + 3-Oxooctanoyl-CoA (R04747, EC 2.3.1.16). Catalysed by acetyl-CoA acyltransferase: K3557_00410.
(21) Hexanoyl-CoA => trans-Hex-2-enoyl-CoA. Hexanoyl-CoA + FAD <=> trans-Hex-2-enoyl-CoA + FADH2 (R04751, EC 1.3.8.7, 1.3.8.8). Catalysed by acyl-CoA dehydrogenase: K3557_10395, K3557_18440; long-chain-acyl-CoA dehydrogenase: K3557_09995.
(22) trans-Hex-2-enoyl-CoA <=> (S)-Hydroxyhexanoyl-CoA. (S)-Hydroxyhexanoyl-CoA <=> trans-Hex-2-enoyl-CoA + H2O (R04749, EC 4.2.1.17). Catalysed by 3-hydroxyacyl-CoA dehydrogenase / enoyl-CoA hydratase / 3-hydroxybutyryl-CoA epimerase: K3557_10015.
(23) (S)-Hydroxyhexanoyl-CoA <=> 3-Oxohexanoyl-CoA. (S)-Hydroxyhexanoyl-CoA + NAD+ <=> 3-Oxohexanoyl-CoA + NADH + H+ (R04748, EC 1.1.1.35). Catalysed by 3-hydroxyacyl-CoA dehydrogenase / enoyl-CoA hydratase / 3-hydroxybutyryl-CoA epimerase: K3557_10015; 3-hydroxyacyl-CoA dehydrogenase: K3557_00405, K3557_13950.
(24) 3-Oxohexanoyl-CoA <=> Butanoyl-CoA + Acetyl-CoA. Acetyl-CoA + Butanoyl-CoA <=> CoA + 3-Oxohexanoyl-CoA (R01177, EC 2.3.1.16, 2.3.1.9). Catalysed by acetyl-CoA C-acetyltransferase: K3557_10005, K3557_14425, K3557_17915, K3557_19750; acetyl-CoA acyltransferase: K3557_00410.
(25) Butanoyl-CoA => Crotonoyl-CoA. Butanoyl-CoA + FAD <=> FADH2 + Crotonoyl-CoA (R01175, EC 1.3.8.7). Catalysed by acyl-CoA dehydrogenase: K3557_10395, K3557_18440.
(26) Crotonoyl-CoA <=> (S)-3-Hydroxybutanoyl-CoA. (S)-3-Hydroxybutanoyl-CoA <=> Crotonoyl-CoA + H2O (R03026, EC 4.2.1.17). Catalysed by 3-hydroxyacyl-CoA dehydrogenase / enoyl-CoA hydratase / 3-hydroxybutyryl-CoA epimerase: K3557_10015.
(27) (S)-3-Hydroxybutanoyl-CoA <=> Acetoacetyl-CoA. (S)-3-Hydroxybutanoyl-CoA + NAD+ <=> Acetoacetyl-CoA + NADH + H+ (R01975, EC 1.1.1.35). Catalysed by 3-hydroxyacyl-CoA dehydrogenase / enoyl-CoA hydratase / 3-hydroxybutyryl-CoA epimerase: K3557_10015; 3-hydroxyacyl-CoA dehydrogenase: K3557_00405, K3557_13950.
(28) Acetoacetyl-CoA <=> Acetyl-CoA. 2 Acetyl-CoA <=> CoA + Acetoacetyl-CoA (R00238, EC 2.3.1.16, 2.3.1.9). Catalysed by acetyl-CoA C-acetyltransferase: K3557_10005, K3557_14425, K3557_17915, K3557_19750; acetyl-CoA acyltransferase: K3557_00410.

Further reactions
  Hexadecanoic acid <=> Palmitoyl-CoA. ATP + Hexadecanoic acid + CoA <=> AMP + Palmitoyl-CoA + Diphosphate (R01280, EC 6.2.1.3). Catalysed by long-chain-fatty-acid---CoA ligase: K3557_09705, K3557_13555, K3557_17680.
  (S)-3-Hydroxybutanoyl-CoA <=> (R)-3-Hydroxybutanoyl-CoA (R03276, EC 5.1.2.3). Catalysed by 3-hydroxyacyl-CoA dehydrogenase / enoyl-CoA hydratase / 3-hydroxybutyryl-CoA epimerase: K3557_10015.
  Glutaryl-CoA => Crotonoyl-CoA. Glutaryl-CoA + FAD <=> FADH2 + Crotonoyl-CoA + CO2 (R02487, EC 1.3.8.6). Catalysed by glutaryl-CoA dehydrogenase: K3557_08580.
  Primary alcohol <=> Aldehyde. Primary alcohol + NAD+ <=> Aldehyde + NADH + H+ (R00623, EC 1.1.1.1). Catalysed by alcohol dehydrogenase: K3557_01850; S-(hydroxymethyl)glutathione dehydrogenase / alcohol dehydrogenase: K3557_02535.
  Aldehyde <=> Fatty acid. Aldehyde + NAD+ + H2O <=> Fatty acid + NADH + H+ (R00631, EC 1.2.1.3). Catalysed by aldehyde dehydrogenase (NAD+): K3557_17745, K3557_17800, K3557_19870.
  Fatty acid => omega-Hydroxy fatty acid. Fatty acid + Oxygen + 2 Reduced rubredoxin + 2 H+ <=> omega-Hydroxy fatty acid + 2 Oxidized rubredoxin + H2O (R01347, EC 1.14.15.3). Catalysed by alkane 1-monooxygenase: K3557_19535.
  Oxidized rubredoxin => Reduced rubredoxin. 2 Reduced rubredoxin + NAD+ + H+ <=> 2 Oxidized rubredoxin + NADH (R02000, EC 1.18.1.3). Catalysed by 3-phenylpropionate/trans-cinnamate dioxygenase ferredoxin reductase component: K3557_15975.
  Reduced rubredoxin + Alkane => Primary alcohol + Oxidized rubredoxin. Alkane + 2 Reduced rubredoxin + Oxygen + 2 H+ <=> 2 Oxidized rubredoxin + Primary alcohol + H2O (R02281, EC 1.14.15.3). Catalysed by alkane 1-monooxygenase: K3557_19535.

Name of this pathway: Fatty acid degradation - Leisingera sp. M523
KEGG pathway leim00071
Class: Metabolism > Lipid metabolism

Modules complete in this genome
  beta-Oxidation, acyl-CoA synthesis (M00086)
  beta-Oxidation (M00087)
